Pathway: Metabolic pathways - Dryobates pubescens (Downy woodpecker) (part 6 of 12)
KEGG pathway dpub01100
Organism: Dryobates pubescens (Downy woodpecker) (Eukaryotes > Animals > Birds > other Telluraves)
Derived from the reference map by orthology, which does not show that the pathway is active here.

Inositol phosphate metabolism, Ins(1,3,4,5)P4 => Ins(1,3,4)P3 => myo-inositol (module M00131, partly present):
(1) 1D-myo-Inositol 1,3,4,5-tetrakisphosphate <=> 1D-myo-Inositol 1,3,4-trisphosphate. 1D-myo-Inositol 1,3,4,5-tetrakisphosphate + H2O <=> 1D-myo-Inositol 1,3,4-trisphosphate + Orthophosphate (R03430, EC 3.1.3.56). Catalysed by inositol polyphosphate 5-phosphatase INPP5A: INPP5A (104305699); inositol polyphosphate 5-phosphatase INPP5J/K: INPP5K (104302760), INPP5J (104309044).
(2) 1D-myo-Inositol 1,3,4-trisphosphate <=> D-myo-Inositol 3,4-bisphosphate. Reaction R03427. No gene is listed for this step.
(3) D-myo-Inositol 3,4-bisphosphate <=> 1D-myo-Inositol 3-phosphate. D-myo-Inositol 3,4-bisphosphate + H2O <=> 1D-myo-Inositol 3-phosphate + Orthophosphate (R04372, EC 3.1.3.66). Catalysed by inositol polyphosphate-4-phosphatase: INPP4B (104296878), INPP4A (104302529).
(4) 1D-myo-Inositol 3-phosphate <=> myo-Inositol. 1D-myo-Inositol 3-phosphate + H2O <=> myo-Inositol + Orthophosphate (R01187, EC 3.1.3.25). Catalysed by myo-inositol-1(or 4)-monophosphatase: IMPA2 (104308724), IMPA1 (104309193).

Glycosaminoglycan biosynthesis, linkage tetrasaccharide (module M00057, partly present):
(1) [Protein]-L-serine <=> (Xyl)1 (Ser)1. UDP-D-xylose + [Protein]-L-serine <=> UDP + G00154 (R05925, EC 2.4.2.26). Catalysed by protein xylosyltransferase: XYLT1 (104299435), XYLT2 (104310070).
(2) (Xyl)1 (Ser)1 <=> (Gal)1 (Xyl)1 (Ser)1. UDP-D-galactose + G00154 <=> UDP + G00155 (R05926, EC 2.4.1.133). Catalysed by xylosylprotein 4-beta-galactosyltransferase: B4GALT7 (104304007).
(3) (Gal)1 (Xyl)1 (Ser)1 <=> (Gal)2 (Xyl)1 (Ser)1. UDP-D-galactose + G00155 <=> UDP + G00156 (R05927, EC 2.4.1.134). Catalysed by galactosylxylosylprotein 3-beta-galactosyltransferase: B3GALT6 (104305940).
(4) (Gal)2 (Xyl)1 (Ser)1 <=> (Gal)2 (GlcA)1 (Xyl)1 (Ser)1. Reaction R05928. No gene is listed for this step.

Lipoic acid biosynthesis, plants and bacteria, octanoyl-ACP => dihydrolipoyl-E2/H (module M00881, partly present):
(1) Octanoyl-[acp] <=> [Lipoyl-carrier protein E2]-N6-octanoyl-L-lysine. Octanoyl-[acp] + Lipoyl-carrier protein E2 <=> [Lipoyl-carrier protein E2]-N6-octanoyl-L-lysine + Acyl-carrier protein (R12427, EC 2.3.1.181). Catalysed by lipoyltransferase 1: LIPT1 (104308891).
(2) [Lipoyl-carrier protein E2]-N6-octanoyl-L-lysine <=> Enzyme N6-(dihydrolipoyl)lysine. [Lipoyl-carrier protein E2]-N6-octanoyl-L-lysine + [Fe-S] cluster scaffold protein carrying a [4Fe-4S]2+ cluster + 2 S-Adenosyl-L-methionine + 2 Reduced [2Fe-2S] ferredoxin + 8 H+ <=> Enzyme N6-(dihydrolipoyl)lysine + [Fe-S] cluster scaffold protein + 2 Hydrogen sulfide + 4 Fe2+ + 2 L-Methionine + 2 5'-Deoxyadenosine + 2 Oxidized [2Fe-2S] ferredoxin (R12423, EC 2.8.1.8). Catalysed by lipoyl synthase: LIAS (104296736).
(3) From the substrate of step 1: Octanoyl-[acp] <=> [Glycine cleavage system H]-N6-octanoyl-L-lysine. Reaction R12428. No gene is listed for this step.
(4) [Glycine cleavage system H]-N6-octanoyl-L-lysine <=> Dihydrolipoylprotein. [Glycine cleavage system H]-N6-octanoyl-L-lysine + [Fe-S] cluster scaffold protein carrying a [4Fe-4S]2+ cluster + 2 S-Adenosyl-L-methionine + 2 Reduced [2Fe-2S] ferredoxin + 8 H+ <=> Dihydrolipoylprotein + [Fe-S] cluster scaffold protein + 2 Hydrogen sulfide + 4 Fe2+ + 2 L-Methionine + 2 5'-Deoxyadenosine + 2 Oxidized [2Fe-2S] ferredoxin (R12424, EC 2.8.1.8). Catalysed by lipoyl synthase: LIAS.

GPI-anchor remodeling (module M00983, partly present):
(1) C22970 <=> C22971. C22970 + H2O <=> C22971 + Hexadecanoic acid (R13398, EC 3.-.-.-). Catalysed by GPI inositol-deacylase: PGAP1 (104309294).
(2) C22971 <=> C22963. C22971 + H2O <=> C22963 + Ethanolamine phosphate (R13399, EC 3.1.-.-). Catalysed by ethanolamine phosphate phosphodiesterase: MPPE1 (104308699).
(3) C22963 <=> C22964. Reaction R13394. No gene is listed for this step.
(4) C22964 <=> C22965. C22964 + Stearoyl-CoA <=> C22965 + CoA (R13396, EC 2.3.1.-). Catalysed by post-GPI attachment to proteins factor 2: PGAP2 (104308967).

C21-Steroid hormone biosynthesis, progesterone => cortisol/cortisone (module M00109, partly present):
(1) Progesterone <=> 17alpha-Hydroxyprogesterone. Progesterone + [Reduced NADPH---hemoprotein reductase] + Oxygen <=> 17alpha-Hydroxyprogesterone + [Oxidized NADPH---hemoprotein reductase] + H2O (R02211, EC 1.14.14.19). Catalysed by steroid 17alpha-monooxygenase / 17alpha-hydroxyprogesterone deacetylase: 104307099.
(2) 17alpha-Hydroxyprogesterone <=> 11-Deoxycortisol. Reaction R03326. No gene is listed for this step.
(3) 11-Deoxycortisol <=> Cortisol. Reaction R02843. No gene is listed for this step.
(4) Cortisol <=> Cortisone. Cortisol + NADP+ <=> Cortisone + NADPH + H+ (R02836, EC 1.1.1.146). Catalysed by corticosteroid 11-beta-dehydrogenase isozyme 1: 104296488, HSD11B1 (104296605), HSD11B1L (104300329).

Conjugated bile acid biosynthesis, cholate => taurocholate/glycocholate (module M00106, partly present):
(1) Cholic acid <=> Choloyl-CoA. Reaction R02794. No gene is listed for this step.
(2) Choloyl-CoA <=> Taurocholate. Choloyl-CoA + Taurine <=> CoA + Taurocholate (R03720, EC 2.3.1.65). Catalysed by bile acid-CoA:amino acid N-acyltransferase: BAAT.
(3) From the product of step 1: Choloyl-CoA <=> Glycocholate. Choloyl-CoA + Glycine <=> CoA + Glycocholate (R03718, EC 2.3.1.65). Catalysed by bile acid-CoA:amino acid N-acyltransferase: BAAT.

Phosphatidylethanolamine (PE) biosynthesis, PA => PS => PE (module M00093, partly present):
(1) Phosphatidate <=> CDP-diacylglycerol. CTP + Phosphatidate <=> Diphosphate + CDP-diacylglycerol (R01799, EC 2.7.7.41). Catalysed by phosphatidate cytidylyltransferase: CDS2 (104297822), CDS1 (104304300).
(2) CDP-diacylglycerol <=> Phosphatidylserine. Reaction R01800. No gene is listed for this step.
(3) Phosphatidylserine <=> Phosphatidylethanolamine. Phosphatidylserine <=> Phosphatidylethanolamine + CO2 (R02055, EC 4.1.1.65). Catalysed by phosphatidylserine decarboxylase: PISD (104309631).

Further reactions:
Obtusifoliol <=> 4alpha-Methyl-5alpha-ergosta-8,14,24(28)-trien-3beta-ol. Obtusifoliol + 3 [Reduced NADPH---hemoprotein reductase] + 3 Oxygen <=> 4alpha-Methyl-5alpha-ergosta-8,14,24(28)-trien-3beta-ol + Formate + 3 [Oxidized NADPH---hemoprotein reductase] + 4 H2O (R05731, EC 1.14.14.154). Catalysed by sterol 14alpha-demethylase: 104298279.
Delta7-Avenasterol <=> 5-Dehydroavenasterol. Delta7-Avenasterol + 2 Ferrocytochrome b5 + Oxygen + 2 H+ <=> 5-Dehydroavenasterol + 2 Ferricytochrome b5 + 2 H2O (R07486, EC 1.14.19.20). Catalysed by Delta7-sterol 5-desaturase: SC5D.
5-Dehydroavenasterol <=> Isofucosterol (R07487, EC 1.3.1.21). Catalysed by 7-dehydrocholesterol reductase: DHCR7.
Isofucosterol <=> beta-Sitosterol. Isofucosterol + NADPH + H+ <=> beta-Sitosterol + NADP+ (R07488, EC 1.3.1.-). Catalysed by Delta24-sterol reductase: DHCR24.
Episterol <=> 5-Dehydroepisterol. Episterol + 2 Ferrocytochrome b5 + Oxygen + 2 H+ <=> 5-Dehydroepisterol + 2 Ferricytochrome b5 + 2 H2O (R07491, EC 1.14.19.20). Catalysed by Delta7-sterol 5-desaturase: SC5D.
5-Dehydroepisterol <=> 24-Methylenecholesterol (R07492, EC 1.3.1.21). Catalysed by 7-dehydrocholesterol reductase: DHCR7.
24-Methylenecholesterol <=> Campesterol. 24-Methylenecholesterol + NADPH + H+ <=> Campesterol + NADP+ (R07493, EC 1.3.1.-). Catalysed by Delta24-sterol reductase: DHCR24.
(3S)-Citramalyl-CoA <=> Acetyl-CoA + Pyruvate (R00237, EC 4.1.3.25). Catalysed by (S)-citramalyl-CoA lyase: CLYBL (104309085).
OPC8-CoA <=> trans-2-Enoyl-OPC8-CoA. OPC8-CoA + FAD <=> trans-2-Enoyl-OPC8-CoA + FADH2 (R07888, EC 1.3.3.6). Catalysed by acyl-CoA oxidase: ACOX1, ACOX3.
3-Oxo-OPC8-CoA <=> OPC6-CoA. OPC6-CoA + Acetyl-CoA <=> CoA + 3-Oxo-OPC8-CoA (R07891, EC 2.3.1.16). Catalysed by acetyl-CoA acyltransferase 1: ACAA1.
OPC6-CoA <=> trans-2-Enoyl-OPC6-CoA. OPC6-CoA + FAD <=> trans-2-Enoyl-OPC6-CoA + FADH2 (R07892, EC 1.3.3.6). Catalysed by acyl-CoA oxidase: ACOX1, ACOX3.
3-Oxo-OPC6-CoA <=> OPC4-CoA. OPC4-CoA + Acetyl-CoA <=> CoA + 3-Oxo-OPC6-CoA (R07895, EC 2.3.1.16). Catalysed by acetyl-CoA acyltransferase 1: ACAA1.
OPC4-CoA <=> trans-2-Enoyl-OPC4-CoA. OPC4-CoA + FAD <=> trans-2-Enoyl-OPC4-CoA + FADH2 (R07896, EC 1.3.3.6). Catalysed by acyl-CoA oxidase: ACOX1, ACOX3.
3-Oxo-OPC4-CoA <=> (+)-7-Isojasmonic acid CoA. (+)-7-Isojasmonic acid CoA + Acetyl-CoA <=> CoA + 3-Oxo-OPC4-CoA (R07899, EC 2.3.1.16). Catalysed by acetyl-CoA acyltransferase 1: ACAA1.
Citrate <=> Acetyl-CoA. ATP + Citrate + CoA <=> ADP + Orthophosphate + Acetyl-CoA + Oxaloacetate (R00352, EC 2.3.3.8). Catalysed by ATP citrate (pro-S)-lyase: ACLY (104309581).
(2S)-Ethylmalonyl-CoA <=> (2R)-Ethylmalonyl-CoA (R09979, EC 5.1.99.1). Catalysed by methylmalonyl-CoA/ethylmalonyl-CoA epimerase: MCEE.
2-Oxoglutarate <=> L-Glutamate. L-Glutamate + NADP+ + H2O <=> 2-Oxoglutarate + Ammonia + NADPH + H+ (R00248, EC 1.4.1.3). Catalysed by glutamate dehydrogenase (NAD(P)+): GLUD1 (104301337), 104303989.
D-Erythrose 4-phosphate + Glycerone phosphate <=> Sedoheptulose 1,7-bisphosphate. Sedoheptulose 1,7-bisphosphate <=> Glycerone phosphate + D-Erythrose 4-phosphate (R01829, EC 4.1.2.13). Catalysed by fructose-bisphosphate aldolase, class I: ALDOC, ALDOB.
3-Methyl-2-oxobutanoic acid <=> L-Valine. L-Valine + 2-Oxoglutarate <=> 3-Methyl-2-oxobutanoic acid + L-Glutamate (R01214, EC 2.6.1.42). Catalysed by branched-chain amino acid aminotransferase: BCAT1.
(S)-3-Methyl-2-oxopentanoic acid <=> L-Isoleucine. L-Isoleucine + 2-Oxoglutarate <=> (S)-3-Methyl-2-oxopentanoic acid + L-Glutamate (R02199, EC 2.6.1.42). Catalysed by branched-chain amino acid aminotransferase: BCAT1.
D-Glycerate <=> 2-Phospho-D-glycerate. D-Glycerate + ATP <=> 2-Phospho-D-glycerate + ADP (R08572, EC 2.7.1.165). Catalysed by glycerate 2-kinase: GLYCTK (104305436).
Malonyl-[acp] methyl ester <=> 3-Ketoglutaryl-[acp] methyl ester. Malonyl-[acp] methyl ester + Malonyl-[acyl-carrier protein] <=> 3-Ketoglutaryl-[acp] methyl ester + CO2 + Acyl-carrier protein (R10115, EC 2.3.1.179). Catalysed by 3-oxoacyl-[acyl-carrier-protein] synthase II: OXSM.
Glutaryl-[acp] methyl ester <=> 3-Ketopimeloyl-[acp] methyl ester. Glutaryl-[acp] methyl ester + Malonyl-[acyl-carrier protein] <=> 3-Ketopimeloyl-[acp] methyl ester + CO2 + Acyl-carrier protein (R10119, EC 2.3.1.179). Catalysed by 3-oxoacyl-[acyl-carrier-protein] synthase II: OXSM.
alpha-D-Sedoheptulopyranose 7-phosphate <=> 2-epi-5-epi-Valiolone. alpha-D-Sedoheptulopyranose 7-phosphate <=> 2-epi-5-epi-Valiolone + Orthophosphate (R10937, EC 4.2.3.152). Catalysed by 2-epi-5-epi-valiolone synthase: 104308153.
Dodecanoyl-[acyl-carrier protein] <=> Dodecanoic acid. Dodecanoyl-[acyl-carrier protein] + H2O <=> Acyl-carrier protein + Dodecanoic acid (R04014, EC 3.1.2.21). Catalysed by medium-chain acyl-[acyl-carrier-protein] hydrolase: OLAH (104307001).
Uridine <=> alpha-D-Ribose 1-phosphate. Uridine + Orthophosphate <=> Uracil + alpha-D-Ribose 1-phosphate (R01876, EC 2.4.2.3). Catalysed by uridine phosphorylase: UPP2 (104296947), UPP1 (104305672).
Riboflavin <=> FMN. ATP + Riboflavin <=> ADP + FMN (R00549, EC 2.7.1.26). Catalysed by riboflavin kinase: RFK (104298550).
FMN <=> FAD. ATP + FMN <=> Diphosphate + FAD (R00161, EC 2.7.7.2). Catalysed by FAD synthetase: FLAD1 (104310258).
5-Methoxy-2-methyl-3-(all-trans-polyprenyl)benzene-1,4-diol <=> 3-Demethylubiquinol. 5-Methoxy-2-methyl-3-(all-trans-polyprenyl)benzene-1,4-diol + Reduced acceptor + Oxygen <=> 3-Demethylubiquinol + Acceptor + H2O (R12067, EC 1.14.99.60). Catalysed by 3-demethoxyubiquinol 3-hydroxylase: COQ7.
L-Cystathionine <=> L-Homocysteine. L-Cystathionine + H2O <=> L-Homocysteine + Ammonia + Pyruvate (R01286, EC 4.4.1.13). Catalysed by kynurenine---oxoglutarate transaminase / cysteine-S-conjugate beta-lyase / glutamine---phenylpyruvate transaminase: CCBL1 (104296432), KYAT3 (104300102).
L-Homocysteine <=> L-Methionine. 5-Methyltetrahydrofolate + L-Homocysteine <=> Tetrahydrofolate + L-Methionine (R00946, EC 2.1.1.13). Catalysed by 5-methyltetrahydrofolate--homocysteine methyltransferase: MTR (104304555).
Cob(II)yrinate a,c diamide <=> Adenosyl cobyrinate a,c diamide. 2 ATP + 2 Cob(II)yrinate a,c diamide + [Reduced NADPH---hemoprotein reductase] <=> 2 Triphosphate + 2 Adenosyl cobyrinate a,c diamide + [Oxidized NADPH---hemoprotein reductase] (R12184, EC 2.5.1.17). Catalysed by cob(I)alamin adenosyltransferase: MMAB (104308507).
5-Carboxy-2-pentenoyl-CoA <=> (3S)-3-Hydroxyadipyl-CoA. 5-Carboxy-2-pentenoyl-CoA + H2O <=> (3S)-3-Hydroxyadipyl-CoA (R06942, EC 4.2.1.17). Catalysed by enoyl-CoA hydratase / 3-hydroxyacyl-CoA dehydrogenase / 3,2-trans-enoyl-CoA isomerase: EHHADH; enoyl-CoA hydratase / long-chain 3-hydroxyacyl-CoA dehydrogenase: HADHA.
(3S)-3-Hydroxyadipyl-CoA <=> 3-Oxoadipyl-CoA. (3S)-3-Hydroxyadipyl-CoA + NAD+ <=> 3-Oxoadipyl-CoA + NADH + H+ (R06941, EC 1.1.1.35). Catalysed by 3-hydroxyacyl-CoA dehydrogenase: HADH; enoyl-CoA hydratase / 3-hydroxyacyl-CoA dehydrogenase / 3,2-trans-enoyl-CoA isomerase: EHHADH.
Coproporphyrin III <=> Fe-coproporphyrin III. Fe-coproporphyrin III + 2 H+ <=> Coproporphyrin III + Fe2+ (R11329, EC 4.99.1.9). Catalysed by protoporphyrin/coproporphyrin ferrochelatase: FECH.
D-Fructose 6-phosphate <=> D-Mannose 6-phosphate. D-Mannose 6-phosphate <=> D-Fructose 6-phosphate (R00772, EC 5.3.1.8). Catalysed by mannose-6-phosphate isomerase: MPI (104310180).
Oxaloacetate <=> L-Aspartate. L-Aspartate + 2-Oxoglutarate <=> Oxaloacetate + L-Glutamate (R00355, EC 2.6.1.1). Catalysed by aspartate aminotransferase, cytoplasmic: GOT1; aspartate aminotransferase, mitochondrial: GOT2.
Pyruvate <=> L-Alanine. L-Alanine + 2-Oxoglutarate <=> Pyruvate + L-Glutamate (R00258, EC 2.6.1.2). Catalysed by alanine transaminase: GPT (104300691), GPT2 (104305784).
Glycine <=> 5-Aminolevulinate. Succinyl-CoA + Glycine <=> 5-Aminolevulinate + CoA + CO2 (R00830, EC 2.3.1.37). Catalysed by 5-aminolevulinate synthase: ALAS1 (104305433).
(R)-4'-Phosphopantothenoyl-L-cysteine <=> Pantetheine 4'-phosphate. (R)-4'-Phosphopantothenoyl-L-cysteine <=> Pantetheine 4'-phosphate + CO2 (R03269, EC 4.1.1.36). Catalysed by phosphopantothenoylcysteine decarboxylase: PPCDC (104310188).
Pantetheine 4'-phosphate <=> Dephospho-CoA. ATP + Pantetheine 4'-phosphate <=> Diphosphate + Dephospho-CoA (R03035, EC 2.7.7.3). Catalysed by phosphopantetheine adenylyltransferase / dephospho-CoA kinase: COASY (104309600).
7,8-Dihydroneopterin 3'-triphosphate <=> 6-Carboxy-5,6,7,8-tetrahydropterin. 7,8-Dihydroneopterin 3'-triphosphate + H2O <=> 6-Carboxy-5,6,7,8-tetrahydropterin + Acetaldehyde + Triphosphate (R09959, EC 4.1.2.50). Catalysed by 6-pyruvoyltetrahydropterin/6-carboxytetrahydropterin synthase: PTS.
Acetate <=> Acetyl-CoA. ATP + Acetate + CoA <=> AMP + Diphosphate + Acetyl-CoA (R00235, EC 6.2.1.1). Catalysed by acetyl-CoA synthetase: ACSS1 (104305199), 104308242, ACSS2 (104308988).
2-Oxo-3-hydroxy-4-phosphobutanoate <=> O-Phospho-4-hydroxy-L-threonine. O-Phospho-4-hydroxy-L-threonine + 2-Oxoglutarate <=> 2-Oxo-3-hydroxy-4-phosphobutanoate + L-Glutamate (R05085, EC 2.6.1.52). Catalysed by phosphoserine aminotransferase: PSAT1.
Thiamin monophosphate <=> Thiamine. Thiamin monophosphate + H2O <=> Thiamine + Orthophosphate (R02135, EC 3.1.3.1, 3.1.3.2). Catalysed by alkaline phosphatase: 104302954, 104303012, ALPL; low molecular weight phosphotyrosine protein phosphatase: ACP1 (104305689).
Thiamine <=> Thiamin diphosphate. ATP + Thiamine <=> AMP + Thiamin diphosphate (R00619, EC 2.7.6.2). Catalysed by thiamine pyrophosphokinase: TPK1 (104298302).
L-Tryptophan <=> Tryptamine. L-Tryptophan <=> Tryptamine + CO2 (R00685, EC 4.1.1.105, 4.1.1.28). Catalysed by aromatic-L-amino-acid/L-tryptophan decarboxylase: DDC.
2-trans,6-trans-Farnesal <=> Farnesoic acid. 2-trans,6-trans-Farnesal + NAD+ + H2O <=> Farnesoic acid + NADH + H+ (R08146, EC 1.2.1.3). Catalysed by aldehyde dehydrogenase (NAD+): 104302807, ALDH3A2, ALDH2.
Urate <=> 5-Hydroxyisourate. Urate + Oxygen + H2O <=> 5-Hydroxyisourate + Hydrogen peroxide (R02106, EC 1.7.3.3). Catalysed by urate oxidase: 104300110.
L-Threonine <=> 2-Oxobutanoate. L-Threonine <=> 2-Oxobutanoate + Ammonia (R00996, EC 4.3.1.19). Catalysed by threonine dehydratase: 104298839; L-serine/L-threonine ammonia-lyase: SDSL.
L-Cystathionine <=> L-Cysteine. L-Cystathionine + H2O <=> L-Cysteine + Ammonia + 2-Oxobutanoate (R01001, EC 4.4.1.1). Catalysed by cystathionine gamma-lyase: CTH (104309477).
L-Tyrosine <=> Tyramine. L-Tyrosine <=> Tyramine + CO2 (R00736, EC 4.1.1.28). Catalysed by aromatic-L-amino-acid/L-tryptophan decarboxylase: DDC.
Ammonia <=> L-Glutamine. ATP + L-Glutamate + Ammonia <=> ADP + Orthophosphate + L-Glutamine (R00253, EC 6.3.1.2). Catalysed by glutamine synthetase: 104296982, GLUL (104301531).
(2R)-3-Sulfolactate <=> 3-Sulfopyruvate. (2R)-3-Sulfolactate + NAD+ <=> 3-Sulfopyruvate + NADH + H+ (R07136, EC 1.1.1.37). Catalysed by malate dehydrogenase: MDH1; malate dehydrogenase: MDH2.
N-Acetylornithine <=> L-Ornithine. N-Acetylornithine + H2O <=> Acetate + L-Ornithine (R00669, EC 3.5.1.14). Catalysed by aminoacylase: ACY1 (104305438).
L-Aspartate <=> beta-Alanine. L-Aspartate <=> beta-Alanine + CO2 (R00489, EC 4.1.1.11, 4.1.1.15). Catalysed by glutamate decarboxylase: GAD2, GAD1; sulfinoalanine decarboxylase / aspartate 1-decarboxylase: GADL1 (104298271).
Pantothenate <=> D-4'-Phosphopantothenate. ATP + Pantothenate <=> ADP + D-4'-Phosphopantothenate (R03018, EC 2.7.1.33). Catalysed by type II pantothenate kinase: PANK1 (104297733), PANK3 (104299050), PANK2 (104306818).
Dephospho-CoA <=> CoA. ATP + Dephospho-CoA <=> ADP + CoA (R00130, EC 2.7.1.24). Catalysed by phosphopantetheine adenylyltransferase / dephospho-CoA kinase: COASY.
(GlcNAc)2 (Man)9 (Asn)1 <=> (GlcNAc)2 (Man)8 (Asn)1. H2O + G00011 <=> D-Mannose + G10694 (R06722, EC 3.2.1.209). Catalysed by endoplasmic reticulum Man9GlcNAc2 1,2-alpha-mannosidase: MAN1B1 (104300168).
(GlcNAc)2 (Man)8 (Asn)1 <=> (GlcNAc)2 (Man)5 (Asn)1. G10694 + 3 H2O <=> G00012 + 3 D-Mannose (R12479, EC 3.2.1.113). Catalysed by mannosyl-oligosaccharide alpha-1,2-mannosidase: MAN1A2 (104298406), MAN1A1 (104305221), MAN1C1 (104307492).
Acetoacetate <=> (R)-3-Hydroxybutanoate. (R)-3-Hydroxybutanoate + NAD+ <=> Acetoacetate + NADH + H+ (R01361, EC 1.1.1.30). Catalysed by 3-hydroxybutyrate dehydrogenase: BDH1 (104307655), 104307671.
Spermine <=> 3-Aminopropanal. Spermine + Oxygen + H2O <=> Spermidine + 3-Aminopropanal + Hydrogen peroxide (R09076, EC 1.5.3.16). Catalysed by spermine oxidase: SMOX (104306817).
3-Aminopropanal <=> beta-Alanine. 3-Aminopropanal + NAD+ + H2O <=> beta-Alanine + NADH + H+ (R00904, EC 1.2.1.3, 1.2.1.5). Catalysed by aldehyde dehydrogenase (NAD+): 104302807, ALDH3A2, ALDH2; aldehyde dehydrogenase (NAD(P)+): ALDH3B1 (104299763), 104299808; aldehyde dehydrogenase family 9 member A1: ALDH9A1; aldehyde dehydrogenase family 7 member A1: ALDH7A1.
dTDP-glucose <=> dTDP-4-oxo-6-deoxy-D-glucose. dTDP-glucose <=> dTDP-4-oxo-6-deoxy-D-glucose + H2O (R06513, EC 4.2.1.46). Catalysed by dTDP-glucose 4,6-dehydratase: TGDS (104301149).
N-Acetyl-alpha-D-galactosamine 1-phosphate <=> UDP-N-acetyl-D-galactosamine. UTP + N-Acetyl-alpha-D-galactosamine 1-phosphate <=> Diphosphate + UDP-N-acetyl-D-galactosamine (R10183, EC 2.7.7.83). Catalysed by UDP-N-acetylglucosamine/UDP-N-acetylgalactosamine diphosphorylase: UAP1, UAP1L1.
Glycerone <=> Glycerone phosphate. ATP + Glycerone <=> ADP + Glycerone phosphate (R01011, EC 2.7.1.29). Catalysed by triose/dihydroxyacetone kinase / FAD-AMP lyase (cyclizing): TKFC (104299788).
L-Arginine <=> Agmatine. L-Arginine <=> Agmatine + CO2 (R00566, EC 4.1.1.19). Catalysed by arginine decarboxylase: AZIN2 (104307467).
(S)-Malate <=> Pyruvate + CO2. (S)-Malate + NADP+ <=> Pyruvate + CO2 + NADPH + H+ (R00216, EC 1.1.1.40). Catalysed by malate dehydrogenase (oxaloacetate-decarboxylating)(NADP+): ME1 (104308108), ME3 (104309345).
Sulfate <=> Adenylyl sulfate. ATP + Sulfate <=> Diphosphate + Adenylyl sulfate (R00529, EC 2.7.7.4). Catalysed by 3'-phosphoadenosine 5'-phosphosulfate synthase: PAPSS1 (104301800), PAPSS2 (104302460).
Adenylyl sulfate <=> 3'-Phosphoadenylyl sulfate. ATP + Adenylyl sulfate <=> ADP + 3'-Phosphoadenylyl sulfate (R00509, EC 2.7.1.25). Catalysed by 3'-phosphoadenosine 5'-phosphosulfate synthase: PAPSS1, PAPSS2.
2,5-Dioxopentanoate <=> 2-Oxoglutarate. 2,5-Dioxopentanoate + NADP+ + H2O <=> 2-Oxoglutarate + NADPH + H+ (R00264, EC 1.2.1.3). Catalysed by aldehyde dehydrogenase (NAD+): 104302807, ALDH3A2, ALDH2.
Phenylpyruvate <=> L-Phenylalanine. L-Phenylalanine + 2-Oxoglutarate <=> Phenylpyruvate + L-Glutamate (R00694, EC 2.6.1.1, 2.6.1.5). Catalysed by tyrosine aminotransferase: TAT; aspartate aminotransferase, cytoplasmic: GOT1; aspartate aminotransferase, mitochondrial: GOT2.
alpha-D-Glucose 6-phosphate <=> D-Glucose 1-phosphate. D-Glucose 1-phosphate <=> alpha-D-Glucose 6-phosphate (R00959, EC 5.4.2.2). Catalysed by phosphoglucomutase: PGM1; phosphoglucomutase / phosphopentomutase: PGM2 (104296715).
Dihydrolipoylprotein <=> Enzyme N6-(dihydrolipoyl)lysine. Dihydrolipoylprotein + Lipoyl-carrier protein E2 <=> Glycine cleavage system H + Enzyme N6-(dihydrolipoyl)lysine (R12432, EC 2.3.1.204). Catalysed by lipoyltransferase 1: LIPT1.
L-Glutamate 5-semialdehyde <=> L-Glutamate. L-Glutamate 5-semialdehyde + NADP+ + H2O <=> L-Glutamate + NADPH + H+ (R13148, EC 1.2.1.88). Catalysed by 1-pyrroline-5-carboxylate dehydrogenase: ALDH4A1 (104299329).
D-Mannose 6-phosphate <=> 3-Deoxy-D-glycero-D-galacto-non-2-ulopyranosonate 9-phosphate. Phosphoenolpyruvate + D-Mannose 6-phosphate + H2O <=> 3-Deoxy-D-glycero-D-galacto-non-2-ulopyranosonate 9-phosphate + Orthophosphate (R11439, EC 2.5.1.132). Catalysed by sialic acid synthase: NANS.
3-Deoxy-D-glycero-D-galacto-non-2-ulopyranosonate <=> CMP-3-deoxy-D-glycero-D-galacto-non-2-ulopyranosonate. CTP + 3-Deoxy-D-glycero-D-galacto-non-2-ulopyranosonate <=> Diphosphate + CMP-3-deoxy-D-glycero-D-galacto-non-2-ulopyranosonate (R11441, EC 2.7.7.92). Catalysed by N-acylneuraminate/3-deoxy-D-glycero-D-galacto-nononate cytidylyltransferase: CMAS.
UDP-glucuronate <=> UDP-D-xylose. UDP-glucuronate <=> UDP-D-xylose + CO2 (R01384, EC 4.1.1.35). Catalysed by UDP-glucuronate decarboxylase: UXS1 (104310031).
myo-Inositol <=> D-Glucuronate. myo-Inositol + Oxygen <=> D-Glucuronate + H2O (R01184, EC 1.13.99.1). Catalysed by inositol oxygenase: MIOX (104304918).
L-Ornithine <=> Putrescine. L-Ornithine <=> Putrescine + CO2 (R00670, EC 4.1.1.17). Catalysed by ornithine decarboxylase: ODC1 (104299653).
Sphingosine 1-phosphate <=> Ethanolamine phosphate. Sphingosine 1-phosphate <=> Ethanolamine phosphate + Hexadecenal (R06516, EC 4.1.2.27). Catalysed by sphinganine-1-phosphate aldolase: SGPL1 (104308863).
Lc3Cer <=> Paragloboside. UDP-D-galactose + Lc3Cer <=> UDP + Paragloboside (R05977, EC 2.4.1.275, 2.4.1.-). Catalysed by beta-1,4-galactosyltransferase 1: B4GALT1; beta-1,4-galactosyltransferase 2: B4GALT2; beta-1,4-galactosyltransferase 3: B4GALT3; beta-1,4-galactosyltransferase 4: B4GALT4 (104298665).
L-Fucose <=> L-Fucose 1-phosphate. ATP + L-Fucose <=> ADP + L-Fucose 1-phosphate (R03161, EC 2.7.1.52). Catalysed by fucokinase: FCSK (104305084).
Hexadecanoic acid <=> Palmitoyl-CoA. ATP + Hexadecanoic acid + CoA <=> AMP + Palmitoyl-CoA + Diphosphate (R01280, EC 6.2.1.3). Catalysed by long-chain-fatty-acid---CoA ligase: ACSL6 (104297029), ACSL3 (104297641), ACSL4 (104299564), ACSL5 (104307121), ACSL1 (104309541); long-chain-fatty-acid---CoA ligase: ACSBG1 (104297728), ACSBG2 (104309488).
Ubiquinone + NADH + H+ => Ubiquinol + NAD+. Ubiquinone + NADH + H+ + 4 H+ <=> Ubiquinol + NAD+ + 4 H+ (R11945, EC 7.1.1.2). Catalysed by NADH dehydrogenase (ubiquinone) Fe-S protein 1: NDUFS1 (104298927); NADH dehydrogenase (ubiquinone) Fe-S protein 3: NDUFS3 (104305577); NADH dehydrogenase (ubiquinone) Fe-S protein 7: NDUFS7 (104299060); NADH dehydrogenase (ubiquinone) Fe-S protein 8: NDUFS8 (104299807); NADH dehydrogenase (ubiquinone) flavoprotein 1: NDUFV1 (104299765); NADH dehydrogenase (ubiquinone) flavoprotein 2: NDUFV2 (104308707).
Ubiquinone + Succinate <=> Ubiquinol + Fumarate (R13223, EC 1.3.5.1). Catalysed by succinate dehydrogenase (ubiquinone) flavoprotein subunit: SDHA; succinate dehydrogenase (ubiquinone) iron-sulfur subunit: SDHB.
D-Ribose 5-phosphate <=> 5-Phospho-alpha-D-ribose 1-diphosphate. ATP + D-Ribose 5-phosphate <=> AMP + 5-Phospho-alpha-D-ribose 1-diphosphate (R01049, EC 2.7.6.1). Catalysed by ribose-phosphate pyrophosphokinase: PRPS2 (104297071), PRPS1 (104306382).
(Glc)3 (GlcNAc)2 (Man)9 (PP-Dol)1 + Protein asparagine <=> Dolichyl diphosphate + (Glc)3 (GlcNAc)2 (Man)9 (Asn)1. Protein asparagine + G00008 <=> Dolichyl diphosphate + G00009 (R05976, EC 2.4.99.18). Catalysed by dolichyl-diphosphooligosaccharide---protein glycosyltransferase: STT3B (104298270), STT3A (104308047); dolichyl-diphosphooligosaccharide---protein glycosyltransferase subunit 1 (ribophorin I): RPN1 (104308833); dolichyl-diphosphooligosaccharide---protein glycosyltransferase subunit 2 (ribophorin II): RPN2 (104307580); dolichyl-diphosphooligosaccharide---protein glycosyltransferase subunit DAD1/OST2: DAD1 (104299633); dolichyl-diphosphooligosaccharide---protein glycosyltransferase subunit DDOST/WBP1: DDOST (104309955).
ADP + Orthophosphate <=> ATP + H2O. ATP + H2O <=> ADP + Orthophosphate (R00086, EC 3.6.1.15, 3.6.1.5, 3.6.1.-). Catalysed by adenosinetriphosphatase: ENTPD2 (104300167); apyrase: 104299587, 104299588, 104299590, ENTPD1 (104307066); nucleoside-triphosphatase: NTPCR (104306029).
Malonyl-[acyl-carrier protein] + Hexadecanoyl-[acp] <=> 3-Oxostearoyl-[acp]. Hexadecanoyl-[acp] + Malonyl-[acyl-carrier protein] <=> 3-Oxostearoyl-[acp] + Acyl-carrier protein + CO2 (R07762, EC 2.3.1.179, 2.3.1.199). Catalysed by 3-oxoacyl-[acyl-carrier-protein] synthase II: OXSM; elongation of very long chain fatty acids protein 6: ELOVL6 (104304148).
Octanoyl-[acp] <=> Octanoic acid. Octanoyl-[acp] + H2O <=> Acyl-carrier protein + Octanoic acid (R08157, EC 3.1.2.21). Catalysed by medium-chain acyl-[acyl-carrier-protein] hydrolase: OLAH.
Decanoyl-[acp] <=> Decanoic acid. Decanoyl-[acp] + H2O <=> Acyl-carrier protein + Decanoic acid (R08158, EC 3.1.2.21). Catalysed by medium-chain acyl-[acyl-carrier-protein] hydrolase: OLAH.
Tetradecanoyl-[acp] <=> Tetradecanoic acid. Tetradecanoyl-[acp] + H2O <=> Acyl-carrier protein + Tetradecanoic acid (R08159, EC 3.1.2.14). Catalysed by fatty acid synthase, animal type: FASN.
Hexadecanoyl-[acp] <=> Hexadecanoic acid. Hexadecanoyl-[acp] + H2O <=> Acyl-carrier protein + Hexadecanoic acid (R01706, EC 2.3.1.85). Catalysed by fatty acid synthase, animal type: FASN.
Hexadecanoic acid <=> Palmitoyl-CoA. Palmitoyl-CoA + H2O <=> CoA + Hexadecanoic acid (R01274, EC 3.1.2.2, 3.1.2.22). Catalysed by acyl-coenzyme A thioesterase 1/2/4: 104298858, 104300331, 104300358; palmitoyl-protein thioesterase: PPT1 (104307475); acyl-coenzyme A thioesterase 7: ACOT7 (104309894).
Palmitoyl-CoA + Retinol <=> CoA + Retinyl palmitate (R02367, EC 2.3.1.76). Catalysed by diacylglycerol O-acyltransferase 1: DGAT1.
Links Retinyl palmitate and Hexadecanoic acid + Retinol. Retinyl palmitate + H2O <=> Retinol + Hexadecanoic acid (R02368, EC 3.1.1.-). Catalysed by patatin-like phospholipase domain-containing protein 4: PNPLA4 (104298347).
Retinol <=> Retinal. Retinol + NAD+ <=> Retinal + NADH + H+ (R02124, EC 1.1.1.1, 1.1.1.105). Catalysed by S-(hydroxymethyl)glutathione dehydrogenase / alcohol dehydrogenase: ADH5 (104301107); retinol dehydrogenase 16: 104305513; alcohol dehydrogenase 1/7: 104305247, 104305250; all-trans-retinol dehydrogenase (NAD+): SDR16C5 (104303518); dehydrogenase/reductase SDR family member 7C: DHRS7C (104307706).
Retinal <=> beta-Carotene. beta-Carotene + Oxygen <=> 2 Retinal (R00032, EC 1.13.11.63). Catalysed by beta-carotene 15,15'-dioxygenase: BCO1 (104300821).
Retinal <=> Retinoate. Retinal + NAD+ + H2O <=> Retinoate + NADH + H+ (R02123, EC 1.2.1.36). Catalysed by retinal dehydrogenase: ALDH1A3 (104299709), ALDH1A1 (104304846), ALDH1A2 (104309867).
Retinoate <=> all-trans-4-Hydroxyretinoic acid. Retinoate + [Reduced NADPH---hemoprotein reductase] + Oxygen <=> all-trans-4-Hydroxyretinoic acid + [Oxidized NADPH---hemoprotein reductase] + H2O (R08392, EC 1.14.14.1, 1.14.14.-). Catalysed by cytochrome P450 family 2 subfamily C: 104297684, 104301981; cytochrome P450 family 2 subfamily W1: 104307751; cytochrome P450 family 3 subfamily A: 104297083, 104297093; cytochrome P450 family 26 subfamily A: 104297746; cytochrome P450 family 26 subfamily B: 104307866; cytochrome P450 family 26 subfamily C: 104297794.
Retinal <=> Retinoate. Retinal + Oxygen + H2O <=> Retinoate + Hydrogen peroxide (R02125, EC 1.2.3.1). Catalysed by aldehyde oxidase: AOX1 (104309286).
Links Retinol and Retinyl ester. Acyl-CoA + Retinol <=> CoA + Retinyl ester (R02366, EC 2.3.1.76). Catalysed by diacylglycerol O-acyltransferase 1: DGAT1.
Links Retinyl ester and 11-cis-Retinol. Retinyl ester + H2O <=> 11-cis-Retinol + Fatty acid (R08388, EC 3.1.1.64). Catalysed by retinoid isomerohydrolase / lutein isomerase: RPE65 (104307983).
11-cis-Retinol <=> 11-cis-Retinyl palmitate. Palmitoyl-CoA + 11-cis-Retinol <=> CoA + 11-cis-Retinyl palmitate (R08381, EC 2.3.1.76). Catalysed by diacylglycerol O-acyltransferase 1: DGAT1.
Retinol <=> Retinal. Retinol + NADP+ <=> Retinal + NADPH + H+ (R08379, EC 1.1.1.300, 1.1.1.-). Catalysed by short-chain dehydrogenase/reductase 3: DHRS3 (104305829); retinol dehydrogenase 8: RDH8 (104299183), RDH8 (104308679); retinol dehydrogenase 10: RDH10 (104306628); retinol dehydrogenase 12: 104297301.
CoA <=> Acyl-carrier protein. CoA + Apo-[acyl-carrier protein] <=> Adenosine 3',5'-bisphosphate + Acyl-carrier protein (R01625, EC 2.7.8.-). Catalysed by 4'-phosphopantetheinyl transferase: AASDHPPT (104304884).
Pantetheine 4'-phosphate <=> Dephospho-CoA. Dephospho-CoA + H2O <=> Pantetheine 4'-phosphate + AMP (R03036, EC 3.6.1.9). Catalysed by ectonucleotide pyrophosphatase/phosphodiesterase family member 1/3: 104300082, ENPP1 (104300083), 104309614.
Acetyl-CoA <=> Malonyl-CoA. Malonyl-CoA <=> Acetyl-CoA + CO2 (R00233, EC 4.1.1.9). Catalysed by malonyl-CoA decarboxylase: MLYCD (104303802).
